Pathway: Mannose type O-glycan biosynthesis - Streptomyces sp. TN58
KEGG pathway sttn00515
Organism: Streptomyces sp. TN58 (Prokaryotes > Bacteria > Actinomycetota > Streptomyces)
The steps and any description are KEGG's general ones. This genome's genes are matched to them by orthology.
Class: Metabolism > Glycan biosynthesis and metabolism

Biosynthesis of mammalian O-mannosyl glycans is initiated by the transfer of mannose from mannose-P-Dol to serine or threonine residue, followed by extensions with N-acetylglucosamine (GlcNAc) and galactose (Gal) to generate core M1, M2 and M3 glycans. Core M1 and M2 glycans can then be further attached by fucose residues, sialic acid terminals and sulfatded glucuroinc acid terminals. Core M3 glycan is involved in the synthesis of alpha-dystroglycan, a heavily glycosylated protein found in muscle and brain tissues. Core M3 glycan contains a tandem repeat of ribitol 5-phosphate (Rbo5P) and -alpha3-GlcA-beta3-Xyl- repeating structures. Defects of genes encoding core glycans and modified core M3 glycans are associated with various congenital diseases, such as muscular dystrophies caused by reduced O-mannosylation of alpha-dystroglycan in skeletal muscles.

## Reactions
* Dolichyl phosphate D-mannose + [Protein]-L-serine => (Man)1 (Ser/Thr)1. Dolichyl phosphate D-mannose + [Protein]-L-serine <=> Dolichyl phosphate + G13027 (R07620, EC 2.4.1.109). Catalysed by dolichyl-phosphate-mannose-protein mannosyltransferase: BSL84_13570.
